# Biosynthesis of secondary metabolites - Pseudochrobactrum sp. XF203 (part 2 of 2)
KEGG pathway psxf01110
Organism: Pseudochrobactrum sp. XF203 (Prokaryotes > Bacteria > Alphaproteobacteria > Pseudochrobactrum)
Genes are placed on KEGG's reference pathway by orthology. The organism may not use every step.

Further reactions
Malonyl-CoA <=> Dodecanoyl-[acyl-carrier protein]. Malonyl-CoA + Acetyl-CoA <=> Dodecanoyl-[acyl-carrier protein] (R11671). Catalysed by 3-oxoacyl-[acyl-carrier protein] reductase: LDL70_01500, LDL70_02975, fabG (LDL70_04670), LDL70_17460; enoyl-[acyl-carrier protein] reductase I: fabI (LDL70_03545), fabI (LDL70_15540); [acyl-carrier-protein] S-malonyltransferase: fabD.
4-Hydroxybenzoyl-CoA <=> 4-Hydroxybenzoate. 4-Hydroxybenzoyl-CoA + H2O <=> 4-Hydroxybenzoate + CoA (R01301, EC 3.1.2.23). Catalysed by 4-hydroxybenzoyl-CoA thioesterase: LDL70_15765.
L-Aspartate <=> Oxaloacetate. L-Aspartate + 2-Oxoglutarate <=> Oxaloacetate + L-Glutamate (R00355, EC 2.6.1.1). Catalysed by aspartate aminotransferase: LDL70_10400, LDL70_16645.
Oxaloacetate <=> Phosphoenolpyruvate. ATP + Oxaloacetate <=> ADP + Phosphoenolpyruvate + CO2 (R00341, EC 4.1.1.49). Catalysed by phosphoenolpyruvate carboxykinase (ATP): LDL70_15195.
Pyruvate <=> Phosphoenolpyruvate. ATP + Pyruvate <=> ADP + Phosphoenolpyruvate (R00200, EC 2.7.1.40). Catalysed by pyruvate kinase: pyk (LDL70_13470), pyk (LDL70_17880).
Pyruvate <=> Acetyl-CoA. Pyruvate + CoA + NAD+ <=> Acetyl-CoA + CO2 + NADH + H+ (R00209, EC 1.2.1.104). Catalysed by pyruvate dehydrogenase E1 component subunit alpha: pdhA (LDL70_06070); pyruvate dehydrogenase E1 component subunit beta: LDL70_06075; dihydrolipoyl dehydrogenase: lpdA; pyruvate dehydrogenase E2 component (dihydrolipoyllysine-residue acetyltransferase): LDL70_06080.
L-Tyrosine <=> 3-(4-Hydroxyphenyl)pyruvate. L-Tyrosine + 2-Oxoglutarate <=> 3-(4-Hydroxyphenyl)pyruvate + L-Glutamate (R00734, EC 2.6.1.1, 2.6.1.9). Catalysed by aspartate aminotransferase: LDL70_10400, LDL70_16645; histidinol-phosphate aminotransferase: hisC.
Dimethylallyl diphosphate <=> tRNA containing 6-isopentenyladenosine. Dimethylallyl diphosphate + tRNA adenine <=> Diphosphate + tRNA containing 6-isopentenyladenosine (R01122, EC 2.5.1.75). Catalysed by tRNA dimethylallyltransferase: miaA (LDL70_09885).
Dimethylallyl diphosphate <=> 1-Hydroxy-2-methyl-2-butenyl 4-diphosphate. Dimethylallyl diphosphate + 2 Oxidized ferredoxin + H2O <=> 1-Hydroxy-2-methyl-2-butenyl 4-diphosphate + 2 Reduced ferredoxin + 2 H+ (R08210, EC 1.17.7.4). Catalysed by 4-hydroxy-3-methylbut-2-en-1-yl diphosphate reductase: ispH.
Menaquinone <=> Menaquinol. Menaquinone + H+ + NADH <=> Menaquinol + NAD+ (R02964, EC 1.6.5.2). Catalysed by NAD(P)H dehydrogenase (quinone): wrbA (LDL70_08010).
Phylloquinol <=> Phylloquinone. Phylloquinone + NADH + H+ <=> Phylloquinol + NAD+ (R03816, EC 1.6.5.2). Catalysed by NAD(P)H dehydrogenase (quinone): wrbA.
Diacetyl <=> (S)-Acetoin. Diacetyl + NADH + H+ <=> (S)-Acetoin + NAD+ (R09078, EC 1.1.1.304). Catalysed by meso-butanediol dehydrogenase / (S,S)-butanediol dehydrogenase / diacetyl reductase: LDL70_12740.
2-Oxoglutarate <=> Succinyl-CoA. 2-Oxoglutarate + CoA + NAD+ <=> Succinyl-CoA + CO2 + NADH + H+ (R08549, EC 1.2.1.105). Catalysed by 2-oxoglutarate dehydrogenase E1 component: LDL70_14930; dihydrolipoyl dehydrogenase: lpdA; 2-oxoglutarate dehydrogenase E2 component (dihydrolipoamide succinyltransferase): odhB (LDL70_14935).
L-Glutamate <=> 2-Oxoglutarate. 2 L-Glutamate + NADP+ <=> L-Glutamine + 2-Oxoglutarate + NADPH + H+ (R00114, EC 1.4.1.13). Catalysed by glutamate synthase (NADPH) large chain: gltB (LDL70_11475); glutamate synthase (NADPH) small chain: LDL70_11470.
L-Glutamate <=> L-Glutamyl 5-phosphate. ATP + L-Glutamate <=> ADP + L-Glutamyl 5-phosphate (R00239, EC 2.7.2.11). Catalysed by glutamate 5-kinase: proB (LDL70_13845).
L-Glutamate <=> N-Acetyl-L-glutamate. Acetyl-CoA + L-Glutamate <=> CoA + N-Acetyl-L-glutamate (R00259, EC 2.3.1.1). Catalysed by glutamate N-acetyltransferase / amino-acid N-acetyltransferase: argJ (LDL70_12900).
N-Acetyl-L-glutamate <=> N-Acetyl-L-glutamate 5-phosphate. ATP + N-Acetyl-L-glutamate <=> ADP + N-Acetyl-L-glutamate 5-phosphate (R02649, EC 2.7.2.8). Catalysed by acetylglutamate kinase: argB (LDL70_11950).
Uroporphyrinogen I <=> Coproporphyrinogen I. Uroporphyrinogen I <=> Coproporphyrinogen I + 4 CO2 (R04972, EC 4.1.1.37). Catalysed by uroporphyrinogen decarboxylase: hemE.
Heme <=> Heme O. Heme + H2O + trans,trans-Farnesyl diphosphate <=> Heme O + Diphosphate (R07411, EC 2.5.1.141). Catalysed by heme o synthase: LDL70_03640.
Heme O <=> Heme A. Heme O + H2O + 2 Acceptor <=> Heme A + 2 Reduced acceptor (R07412, EC 1.17.99.9). Catalysed by heme a synthase: LDL70_05280.
Heme <=> Biliverdin-IX-delta. Heme + 3 Reduced acceptor + 3 Oxygen <=> Biliverdin-IX-delta + CO + Fe2+ + 3 Acceptor + 3 H2O (R11816, EC 1.14.99.58). Catalysed by heme oxygenase (biliverdin-IX-beta and delta-forming): LDL70_10735.
3-Phospho-D-glycerate <=> 3-Phospho-D-glyceroyl phosphate. ATP + 3-Phospho-D-glycerate <=> ADP + 3-Phospho-D-glyceroyl phosphate (R01512, EC 2.7.2.3). Catalysed by phosphoglycerate kinase: LDL70_13310.
3-Phospho-D-glycerate <=> 3-Phosphonooxypyruvate. 3-Phospho-D-glycerate + NAD+ <=> 3-Phosphonooxypyruvate + NADH + H+ (R01513, EC 1.1.1.95). Catalysed by D-3-phosphoglycerate dehydrogenase / 2-oxoglutarate reductase: serA (LDL70_13095).
L-Serine <=> Pyruvate. L-Serine <=> Pyruvate + Ammonia (R00220, EC 4.3.1.17, 4.3.1.19). Catalysed by L-serine dehydratase: LDL70_08090; threonine dehydratase: ilvA (LDL70_06790).
L-Serine <=> O-Phospho-L-serine. O-Phospho-L-serine + H2O <=> L-Serine + Orthophosphate (R00582, EC 3.1.3.3). Catalysed by phosphoserine phosphatase: serB (LDL70_09890).
O-Phospho-L-serine <=> 3-Phosphonooxypyruvate. O-Phospho-L-serine + 2-Oxoglutarate <=> 3-Phosphonooxypyruvate + L-Glutamate (R04173, EC 2.6.1.52). Catalysed by phosphoserine aminotransferase: LDL70_13100.
L-Serine <=> L-Cysteine. L-Serine + Hydrogen sulfide <=> L-Cysteine + H2O (R00891, EC 4.2.1.22). Catalysed by cystathionine beta-synthase: LDL70_01065.
L-Serine <=> L-Cystathionine. L-Serine + L-Homocysteine <=> L-Cystathionine + H2O (R01290, EC 4.2.1.22). Catalysed by cystathionine beta-synthase: LDL70_01065.
L-Cystathionine <=> L-Homocysteine. L-Cystathionine + H2O <=> L-Homocysteine + Ammonia + Pyruvate (R01286, EC 4.4.1.13). Catalysed by cysteine-S-conjugate beta-lyase: LDL70_04940.
L-Homocysteine <=> L-Methionine. 5-Methyltetrahydrofolate + L-Homocysteine <=> Tetrahydrofolate + L-Methionine (R00946, EC 2.1.1.13). Catalysed by 5-methyltetrahydrofolate--homocysteine methyltransferase: metH (LDL70_00855).
2-(2'-Methylthio)ethylmalic acid <=> 3-(2'-Methylthio)ethylmalic acid (R08620, EC 4.2.1.170). Catalysed by 3-isopropylmalate/(R)-2-methylmalate dehydratase large subunit: leuC.
2-Oxo-5-methylthiopentanoic acid <=> Homomethionine. 2-Oxo-5-methylthiopentanoic acid + L-Amino acid <=> Homomethionine + 2-Oxo acid (R08622, EC 2.6.1.-). Catalysed by branched-chain amino acid aminotransferase: LDL70_09605.
L-Homocysteine <=> L-Methionine. 5-Methyltetrahydropteroyltri-L-glutamate + L-Homocysteine <=> Tetrahydropteroyltri-L-glutamate + L-Methionine (R04405, EC 2.1.1.14). Catalysed by 5-methyltetrahydropteroyltriglutamate--homocysteine methyltransferase: LDL70_02440, metE (LDL70_08130).
D-Glycerate <=> 2-Phospho-D-glycerate. D-Glycerate + ATP <=> 2-Phospho-D-glycerate + ADP (R08572, EC 2.7.1.165). Catalysed by glycerate 2-kinase: LDL70_07165; glycerate 2-kinase: LDL70_16495.
2-Phospho-D-glycerate <=> Phosphoenolpyruvate. 2-Phospho-D-glycerate <=> Phosphoenolpyruvate + H2O (R00658, EC 4.2.1.11). Catalysed by enolase 1/2/3: eno (LDL70_06060).
2-Phospho-D-glycerate <=> 3-Phospho-D-glycerate (R01518, EC 5.4.2.11). Catalysed by 2,3-bisphosphoglycerate-dependent phosphoglycerate mutase: LDL70_12085.
Ammonia <=> L-Glutamine. L-Glutamine + H2O <=> L-Glutamate + Ammonia (R00256, EC 3.5.1.2, 6.3.5.5). Catalysed by glutaminase: LDL70_02250; carbamoyl-phosphate synthase large subunit: carB; carbamoyl-phosphate synthase small subunit: carA; phosphoribosylformylglycinamidine synthase subunit PurQ / glutaminase: purQ (LDL70_08940).
L-Proline <=> (S)-1-Pyrroline-5-carboxylate. L-Proline + NAD+ <=> (S)-1-Pyrroline-5-carboxylate + NADH + H+ (R01248, EC 1.5.1.2). Catalysed by pyrroline-5-carboxylate reductase: proC (LDL70_02945).
L-Proline <=> (S)-1-Pyrroline-5-carboxylate. L-Proline + NADP+ <=> (S)-1-Pyrroline-5-carboxylate + NADPH + H+ (R01251, EC 1.5.1.2). Catalysed by pyrroline-5-carboxylate reductase: proC.
L-Proline <=> (S)-1-Pyrroline-5-carboxylate. L-Proline + Quinone <=> (S)-1-Pyrroline-5-carboxylate + Hydroquinone (R01253, EC 1.5.5.2). Catalysed by RHH-type transcriptional regulator, proline utilization regulon repressor / proline dehydrogenase / delta 1-pyrroline-5-carboxylate dehydrogenase: putA (LDL70_09340).
ATP + Glycerol <=> ADP + sn-Glycerol 3-phosphate (R00847, EC 2.7.1.30). Catalysed by glycerol kinase: glpK (LDL70_00475).
Links D-Glyceraldehyde and D-Glycerate. D-Glyceraldehyde + NAD+ + H2O <=> D-Glycerate + NADH + H+ (R01752, EC 1.2.1.3). Catalysed by aldehyde dehydrogenase (NAD+): LDL70_01495, LDL70_17205, LDL70_17330.
CDP-diacylglycerol <=> Phosphatidylserine. CDP-diacylglycerol + L-Serine <=> CMP + Phosphatidylserine (R01800, EC 2.7.8.8). Catalysed by CDP-diacylglycerol---serine O-phosphatidyltransferase: pssA (LDL70_04570).
Phosphatidylserine <=> Phosphatidylethanolamine. Phosphatidylserine <=> Phosphatidylethanolamine + CO2 (R02055, EC 4.1.1.65). Catalysed by phosphatidylserine decarboxylase: LDL70_04575.
Phosphatidate <=> CDP-diacylglycerol. CTP + Phosphatidate <=> Diphosphate + CDP-diacylglycerol (R01799, EC 2.7.7.41). Catalysed by phosphatidate cytidylyltransferase: LDL70_05965, LDL70_12525.
CDP-diacylglycerol <=> Phosphatidylcholine. CDP-diacylglycerol + Choline <=> CMP + Phosphatidylcholine (R05794, EC 2.7.8.24). Catalysed by phosphatidylcholine synthase: LDL70_06580.
Phosphatidate <=> 1-Acyl-sn-glycerol 3-phosphate. Phosphatidate + CoA <=> 1-Acyl-sn-glycerol 3-phosphate + Acyl-CoA (R02241, EC 2.3.1.51). Catalysed by 1-acyl-sn-glycerol-3-phosphate acyltransferase: LDL70_14595.
1,2-Diacyl-sn-glycerol <=> Phosphatidate. ATP + 1,2-Diacyl-sn-glycerol <=> ADP + Phosphatidate (R02240, EC 2.7.1.107). Catalysed by diacylglycerol kinase (ATP): LDL70_05635.
Phosphatidylethanolamine <=> Phosphatidyl-N-methylethanolamine. S-Adenosyl-L-methionine + Phosphatidylethanolamine <=> S-Adenosyl-L-homocysteine + Phosphatidyl-N-methylethanolamine (R02056, EC 2.1.1.17). Catalysed by phosphatidylethanolamine/phosphatidyl-N-methylethanolamine N-methyltransferase: LDL70_15380.
Phosphatidyl-N-methylethanolamine <=> Phosphatidyl-N-dimethylethanolamine. S-Adenosyl-L-methionine + Phosphatidyl-N-methylethanolamine <=> S-Adenosyl-L-homocysteine + Phosphatidyl-N-dimethylethanolamine (R03424, EC 2.1.1.71). Catalysed by phosphatidylethanolamine/phosphatidyl-N-methylethanolamine N-methyltransferase: LDL70_15380.
Phosphatidyl-N-dimethylethanolamine <=> Phosphatidylcholine. S-Adenosyl-L-methionine + Phosphatidyl-N-dimethylethanolamine <=> S-Adenosyl-L-homocysteine + Phosphatidylcholine (R01320, EC 2.1.1.71). Catalysed by phosphatidylethanolamine/phosphatidyl-N-methylethanolamine N-methyltransferase: LDL70_15380.
ADP <=> ATP. ATP + NDP <=> ADP + Nucleoside triphosphate (R00331, EC 2.7.4.6). Catalysed by nucleoside-diphosphate kinase: ndk (LDL70_04760).
L-Glutamate 5-semialdehyde <=> L-Glutamyl 5-phosphate. L-Glutamate 5-semialdehyde + Orthophosphate + NADP+ <=> L-Glutamyl 5-phosphate + NADPH + H+ (R03313, EC 1.2.1.41). Catalysed by glutamate-5-semialdehyde dehydrogenase: LDL70_13840.
N-Acetyl-L-glutamate 5-semialdehyde <=> N-Acetyl-L-glutamate 5-phosphate. N-Acetyl-L-glutamate 5-semialdehyde + Orthophosphate + NADP+ <=> N-Acetyl-L-glutamate 5-phosphate + NADPH + H+ (R03443, EC 1.2.1.38). Catalysed by N-acetyl-gamma-glutamyl-phosphate reductase: argC (LDL70_05290).
L-Ornithine <=> Putrescine. L-Ornithine <=> Putrescine + CO2 (R00670, EC 4.1.1.17). Catalysed by ornithine decarboxylase: LDL70_11340.
L-Ornithine <=> L-Proline. L-Ornithine <=> L-Proline + Ammonia (R00671, EC 4.3.1.12). Catalysed by ornithine cyclodeaminase: LDL70_05865.
sn-Glycerol 3-phosphate <=> Glycerone phosphate. sn-Glycerol 3-phosphate + NAD+ <=> Glycerone phosphate + NADH + H+ (R00842, EC 1.1.1.94). Catalysed by glycerol-3-phosphate dehydrogenase (NAD(P)+): LDL70_14685.
sn-Glycerol 3-phosphate <=> Glycerone phosphate. sn-Glycerol 3-phosphate + NADP+ <=> Glycerone phosphate + NADPH + H+ (R00844, EC 1.1.1.94). Catalysed by glycerol-3-phosphate dehydrogenase (NAD(P)+): LDL70_14685.
sn-Glycerol 3-phosphate <=> Glycerone phosphate. sn-Glycerol 3-phosphate + FAD <=> Glycerone phosphate + FADH2 (R00848, EC 1.1.5.3). Catalysed by glycerol-3-phosphate dehydrogenase: glpD (LDL70_00905).
sn-Glycerol 3-phosphate <=> 1-Acyl-sn-glycerol 3-phosphate. Acyl phosphate + sn-Glycerol 3-phosphate <=> 1-Acyl-sn-glycerol 3-phosphate + Orthophosphate (R12241, EC 2.3.1.275). Catalysed by acyl phosphate:glycerol-3-phosphate acyltransferase: plsY (LDL70_06385).
D-Ribulose 5-phosphate <=> D-Xylulose 5-phosphate (R01529, EC 5.1.3.1). Catalysed by ribulose-phosphate 3-epimerase: rpe (LDL70_08900).
2-Polyprenyl-6-methoxyphenol <=> 2-Polyprenyl-6-methoxy-1,4-benzoquinone. 2-Polyprenyl-6-methoxyphenol + Oxygen <=> 2-Polyprenyl-6-methoxy-1,4-benzoquinone + H2O (R08773, EC 1.14.13.-). Catalysed by 2-octaprenyl-6-methoxyphenol hydroxylase: LDL70_06575, LDL70_14755.
2-Polyprenyl-6-methoxy-1,4-benzoquinone <=> 2-Polyprenyl-3-methyl-6-methoxy-1,4-benzoquinone. 2-Polyprenyl-6-methoxy-1,4-benzoquinone + S-Adenosyl-L-methionine <=> 2-Polyprenyl-3-methyl-6-methoxy-1,4-benzoquinone + S-Adenosyl-L-homocysteine (R08774). Catalysed by demethylmenaquinone methyltransferase / 2-methoxy-6-polyprenyl-1,4-benzoquinol methylase: ubiE.
D-Fructose 1,6-bisphosphate <=> Glycerone phosphate + D-Glyceraldehyde 3-phosphate (R01068, EC 4.1.2.13). Catalysed by fructose-bisphosphate aldolase, class I: LDL70_13320.
D-Glyceraldehyde 3-phosphate <=> Glycerone phosphate (R01015, EC 5.3.1.1). Catalysed by triosephosphate isomerase (TIM): tpiA (LDL70_05825).
D-Glyceraldehyde 3-phosphate <=> 3-Phospho-D-glyceroyl phosphate. D-Glyceraldehyde 3-phosphate + Orthophosphate + NAD+ <=> 3-Phospho-D-glyceroyl phosphate + NADH + H+ (R01061, EC 1.2.1.12). Catalysed by glyceraldehyde 3-phosphate dehydrogenase (phosphorylating): gap (LDL70_13305).
D-Glyceraldehyde 3-phosphate + D-Fructose 6-phosphate <=> D-Erythrose 4-phosphate + D-Xylulose 5-phosphate. D-Fructose 6-phosphate + D-Glyceraldehyde 3-phosphate <=> D-Erythrose 4-phosphate + D-Xylulose 5-phosphate (R01067, EC 2.2.1.1). Catalysed by transketolase: tkt (LDL70_13300).
D-Glyceraldehyde 3-phosphate + Sedoheptulose 7-phosphate <=> D-Xylulose 5-phosphate + D-Ribose 5-phosphate. Sedoheptulose 7-phosphate + D-Glyceraldehyde 3-phosphate <=> D-Ribose 5-phosphate + D-Xylulose 5-phosphate (R01641, EC 2.2.1.1). Catalysed by transketolase: tkt.
D-Ribose 5-phosphate <=> 5-Phospho-alpha-D-ribose 1-diphosphate. ATP + D-Ribose 5-phosphate <=> AMP + 5-Phospho-alpha-D-ribose 1-diphosphate (R01049, EC 2.7.6.1). Catalysed by ribose-phosphate pyrophosphokinase: LDL70_10540.
D-Ribose 5-phosphate <=> D-Ribulose 5-phosphate (R01056, EC 5.3.1.6). Catalysed by ribose 5-phosphate isomerase A: rpiA (LDL70_05615).
D-Glyceraldehyde 3-phosphate + Sedoheptulose 7-phosphate <=> D-Erythrose 4-phosphate + D-Fructose 6-phosphate. Sedoheptulose 7-phosphate + D-Glyceraldehyde 3-phosphate <=> D-Erythrose 4-phosphate + D-Fructose 6-phosphate (R08575, EC 2.2.1.2). Catalysed by transaldolase: fsa (LDL70_13665).
D-Fructose 6-phosphate <=> D-Fructose 1,6-bisphosphate. D-Fructose 1,6-bisphosphate + H2O <=> D-Fructose 6-phosphate + Orthophosphate (R00762, EC 3.1.3.11). Catalysed by fructose-1,6-bisphosphatase II / sedoheptulose-1,7-bisphosphatase: glpX (LDL70_09395).
2-Oxoadipate <=> Glutaryl-CoA. 2-Oxoadipate + CoA + NAD+ <=> Glutaryl-CoA + CO2 + NADH + H+ (R01933, EC 1.2.1.-). Catalysed by dihydrolipoyl dehydrogenase: lpdA; 2-oxoglutarate dehydrogenase E2 component (dihydrolipoamide succinyltransferase): odhB.
Glutaryl-CoA <=> Crotonoyl-CoA. Glutaryl-CoA + Electron-transferring flavoprotein <=> Crotonoyl-CoA + Reduced electron-transferring flavoprotein + CO2 (R02488, EC 1.3.8.6). Catalysed by glutaryl-CoA dehydrogenase: LDL70_16400.
Indole <=> L-Tryptophan. L-Serine + Indole <=> L-Tryptophan + H2O (R00674, EC 4.2.1.20). Catalysed by tryptophan synthase alpha chain: trpA; tryptophan synthase beta chain: trpB.
L-Arginine <=> Urea + L-Ornithine. L-Arginine + H2O <=> L-Ornithine + Urea (R00551, EC 3.5.3.1). Catalysed by arginase: LDL70_02145, rocF (LDL70_05860).
Agmatine <=> Putrescine. Agmatine + H2O <=> Putrescine + Urea (R01157, EC 3.5.3.11). Catalysed by agmatinase: speB (LDL70_05295).
Agmatine <=> N-Carbamoylputrescine. Agmatine + H2O <=> N-Carbamoylputrescine + Ammonia (R01416, EC 3.5.3.12). Catalysed by agmatine deiminase: LDL70_02370.
Prephenate <=> 3-(4-Hydroxyphenyl)pyruvate. Prephenate + NAD+ <=> 3-(4-Hydroxyphenyl)pyruvate + CO2 + NADH + H+ (R01728, EC 1.3.1.12). Catalysed by cyclohexadieny/prephenate dehydrogenase: LDL70_14620.
Isocitrate <=> Oxalosuccinate. Isocitrate + NADP+ <=> Oxalosuccinate + NADPH + H+ (R01899, EC 1.1.1.42). Catalysed by isocitrate dehydrogenase: LDL70_06295.
Oxalosuccinate <=> 2-Oxoglutarate. Oxalosuccinate <=> 2-Oxoglutarate + CO2 (R00268, EC 1.1.1.42). Catalysed by isocitrate dehydrogenase: LDL70_06295.
(S)-Malate <=> Fumarate. (S)-Malate <=> Fumarate + H2O (R01082, EC 4.2.1.2). Catalysed by fumarate hydratase, class I: LDL70_06050; fumarate hydratase, class II: fumC (LDL70_03125).
D-Glucose 1-phosphate <=> alpha-D-Glucose 6-phosphate (R00959, EC 5.4.2.2). Catalysed by phosphoglucomutase: LDL70_00255; phosphomannomutase / phosphoglucomutase: LDL70_00890.
alpha-D-Glucose 6-phosphate <=> beta-D-Glucose 6-phosphate (R02739, EC 5.3.1.9). Catalysed by glucose-6-phosphate isomerase: pgi (LDL70_01045).
beta-D-Glucose 6-phosphate <=> D-Glucono-1,5-lactone 6-phosphate. beta-D-Glucose 6-phosphate + NADP+ <=> D-Glucono-1,5-lactone 6-phosphate + NADPH + H+ (R02736, EC 1.1.1.363, 1.1.1.49). Catalysed by glucose-6-phosphate 1-dehydrogenase: zwf (LDL70_02970).
D-Glucono-1,5-lactone 6-phosphate <=> 6-Phospho-D-gluconate. D-Glucono-1,5-lactone 6-phosphate + H2O <=> 6-Phospho-D-gluconate (R02035, EC 3.1.1.31). Catalysed by 6-phosphogluconolactonase: pgl (LDL70_02965).
6-Phospho-D-gluconate <=> D-Ribulose 5-phosphate. 6-Phospho-D-gluconate + NADP+ <=> D-Ribulose 5-phosphate + CO2 + NADPH + H+ (R01528, EC 1.1.1.44). Catalysed by 6-phosphogluconate dehydrogenase: gndA (LDL70_11330).
6-Phospho-D-gluconate <=> D-Ribulose 5-phosphate. 6-Phospho-D-gluconate + NAD+ <=> D-Ribulose 5-phosphate + CO2 + NADH + H+ (R10221, EC 1.1.1.343). Catalysed by 6-phosphogluconate dehydrogenase: gndA.
beta-D-Glucose 6-phosphate <=> D-Glucono-1,5-lactone 6-phosphate. beta-D-Glucose 6-phosphate + NAD+ <=> D-Glucono-1,5-lactone 6-phosphate + NADH + H+ (R10907, EC 1.1.1.363). Catalysed by glucose-6-phosphate 1-dehydrogenase: zwf.
alpha-D-Glucose 6-phosphate <=> beta-D-Fructose 6-phosphate (R02740, EC 5.3.1.9). Catalysed by glucose-6-phosphate isomerase: pgi.
alpha-D-Glucose 6-phosphate <=> D-Fructose 6-phosphate (R13199, EC 5.3.1.9). Catalysed by glucose-6-phosphate isomerase: pgi.
D-Glucose 1-phosphate <=> D-Glucose 6-phosphate (R08639, EC 5.4.2.2). Catalysed by phosphoglucomutase: LDL70_00255; phosphomannomutase / phosphoglucomutase: LDL70_00890.
D-Glucose 6-phosphate <=> D-Glucose. ATP + D-Glucose <=> ADP + D-Glucose 6-phosphate (R00299, EC 2.7.1.2). Catalysed by glucokinase: LDL70_12070.
D-Gluconic acid <=> 6-Phospho-D-gluconate. ATP + D-Gluconic acid <=> ADP + 6-Phospho-D-gluconate (R01737, EC 2.7.1.12). Catalysed by gluconokinase: LDL70_15880.
D-Glucose <=> D-Glucono-1,5-lactone. D-Glucose + Ubiquinone <=> D-Glucono-1,5-lactone + Ubiquinol (R06620, EC 1.1.5.2). Catalysed by quinoprotein glucose dehydrogenase: LDL70_00930.
D-Glucose 6-phosphate <=> D-Fructose 6-phosphate (R00771, EC 5.3.1.9). Catalysed by glucose-6-phosphate isomerase: pgi.
1D-myo-Inositol 3-phosphate <=> myo-Inositol. 1D-myo-Inositol 3-phosphate + H2O <=> myo-Inositol + Orthophosphate (R01187, EC 3.1.3.25). Catalysed by myo-inositol-1(or 4)-monophosphatase: LDL70_03210, LDL70_13225.
L-Homoserine <=> O-Succinyl-L-homoserine. Succinyl-CoA + L-Homoserine <=> CoA + O-Succinyl-L-homoserine (R01777, EC 2.3.1.46). Catalysed by homoserine O-acetyltransferase/O-succinyltransferase: LDL70_14630.
Succinate <=> Succinyl-CoA. ATP + Succinate + CoA <=> ADP + Orthophosphate + Succinyl-CoA (R00405, EC 6.2.1.5). Catalysed by succinyl-CoA synthetase alpha subunit: sucD (LDL70_14925); succinyl-CoA synthetase beta subunit: sucC (LDL70_14920).
Succinate <=> Fumarate. Quinone + Succinate <=> Hydroquinone + Fumarate (R02164, EC 1.3.5.1). Catalysed by succinate dehydrogenase flavoprotein subunit: sdhA (LDL70_14775); succinate dehydrogenase iron-sulfur subunit: LDL70_14770; succinate dehydrogenase cytochrome b subunit: sdhC (LDL70_14785); succinate dehydrogenase membrane anchor subunit: sdhD (LDL70_14780).
Succinate <=> Succinyl-CoA. Succinyl-CoA + Acetate <=> Acetyl-CoA + Succinate (R10343, EC 2.8.3.18). Catalysed by succinyl-CoA:acetate CoA-transferase: LDL70_05895.
L-Threonine <=> Glycine. L-Threonine <=> Glycine + Acetaldehyde (R00751, EC 4.1.2.48). Catalysed by threonine aldolase: LDL70_11480.
L-Threonine <=> 2-Oxobutanoate. L-Threonine <=> 2-Oxobutanoate + Ammonia (R00996, EC 4.3.1.19). Catalysed by threonine dehydratase: ilvA.
Fe-coproporphyrin III <=> Coproporphyrin III. Fe-coproporphyrin III + 2 H+ <=> Coproporphyrin III + Fe2+ (R11329, EC 4.99.1.9). Catalysed by protoporphyrin/coproporphyrin ferrochelatase: hemH.
Aminofructose 6-phosphate <=> Iminoerythrose 4-phosphate. Aminofructose 6-phosphate + D-Ribose 5-phosphate <=> Iminoerythrose 4-phosphate + Sedoheptulose 7-phosphate (R06590, EC 2.2.1.1). Catalysed by transketolase: tkt.
AMP <=> ADP. ATP + AMP <=> 2 ADP (R00127, EC 2.7.4.3). Catalysed by adenylate kinase: LDL70_09065.
IMP <=> 1-(5'-Phosphoribosyl)-5-formamido-4-imidazolecarboxamide. IMP + H2O <=> 1-(5'-Phosphoribosyl)-5-formamido-4-imidazolecarboxamide (R01127, EC 3.5.4.10). Catalysed by phosphoribosylaminoimidazolecarboxamide formyltransferase / IMP cyclohydrolase: purH (LDL70_13720).
IMP <=> Xanthosine 5'-phosphate. IMP + NAD+ + H2O <=> Xanthosine 5'-phosphate + NADH + H+ (R01130, EC 1.1.1.205). Catalysed by IMP dehydrogenase: guaB (LDL70_03370).
Xanthosine 5'-phosphate <=> Xanthine. Xanthosine 5'-phosphate + Diphosphate <=> Xanthine + 5-Phospho-alpha-D-ribose 1-diphosphate (R02142, EC 2.4.2.22, 2.4.2.8). Catalysed by hypoxanthine phosphoribosyltransferase: hpt (LDL70_14575); xanthine phosphoribosyltransferase: gpt (LDL70_08025).
Xanthosine 5'-phosphate <=> Xanthosine. Xanthosine 5'-phosphate + H2O <=> Xanthosine + Orthophosphate (R02719, EC 3.1.3.5). Catalysed by 5'/3'-nucleotidase: LDL70_10955; 5'-nucleotidase / UDP-sugar diphosphatase: LDL70_11425.
Xanthosine <=> Xanthine. Xanthosine + Orthophosphate <=> Xanthine + alpha-D-Ribose 1-phosphate (R02297, EC 2.4.2.1). Catalysed by purine-nucleoside phosphorylase: LDL70_12155.
L-Asparagine <=> L-Aspartate. L-Asparagine + H2O <=> L-Aspartate + Ammonia (R00485, EC 3.5.1.1). Catalysed by L-asparaginase / beta-aspartyl-peptidase: LDL70_01885.
Sulfate <=> Adenylyl sulfate. ATP + Sulfate <=> Diphosphate + Adenylyl sulfate (R00529, EC 2.7.7.4). Catalysed by bifunctional enzyme CysN/CysC: cysN (LDL70_00870); sulfate adenylyltransferase subunit 2: cysD (LDL70_00865).
L-Asparagine <=> L-Aspartate. ATP + L-Aspartate + L-Glutamine + H2O <=> AMP + Diphosphate + L-Asparagine + L-Glutamate (R00578, EC 6.3.5.4). Catalysed by asparagine synthase (glutamine-hydrolysing): asnB (LDL70_12570).
Ethanol <=> Acetaldehyde. Ethanol + NAD+ <=> Acetaldehyde + NADH + H+ (R00754, EC 1.1.1.1). Catalysed by alcohol dehydrogenase: LDL70_08145; S-(hydroxymethyl)glutathione dehydrogenase / alcohol dehydrogenase: LDL70_00575; alcohol dehydrogenase, propanol-preferring: LDL70_00920.
5-Phosphoribosylamine <=> 5-Phospho-alpha-D-ribose 1-diphosphate. 5-Phosphoribosylamine + Diphosphate + L-Glutamate <=> L-Glutamine + 5-Phospho-alpha-D-ribose 1-diphosphate + H2O (R01072, EC 2.4.2.14). Catalysed by amidophosphoribosyltransferase: purF (LDL70_04605).
L-Leucine <=> 4-Methyl-2-oxopentanoate. L-Leucine + 2-Oxoglutarate <=> 4-Methyl-2-oxopentanoate + L-Glutamate (R01090, EC 2.6.1.42). Catalysed by branched-chain amino acid aminotransferase: LDL70_09605.
Butanoyl-CoA <=> Crotonoyl-CoA. Butanoyl-CoA + FAD <=> FADH2 + Crotonoyl-CoA (R01175, EC 1.3.8.7). Catalysed by acyl-CoA dehydrogenase: LDL70_15760.
beta-D-Glucose <=> beta-D-Glucose 6-phosphate. ATP + beta-D-Glucose <=> ADP + beta-D-Glucose 6-phosphate (R01600, EC 2.7.1.2). Catalysed by glucokinase: LDL70_12070.
Apo-[acyl-carrier protein] <=> Acyl-carrier protein. CoA + Apo-[acyl-carrier protein] <=> Adenosine 3',5'-bisphosphate + Acyl-carrier protein (R01625, EC 2.7.8.7). Catalysed by holo-[acyl-carrier protein] synthase: acpS (LDL70_04425).
alpha-D-Glucose <=> alpha-D-Glucose 6-phosphate. ATP + alpha-D-Glucose <=> ADP + alpha-D-Glucose 6-phosphate (R01786, EC 2.7.1.2). Catalysed by glucokinase: LDL70_12070.
(S)-3-Hydroxybutanoyl-CoA <=> Acetoacetyl-CoA. (S)-3-Hydroxybutanoyl-CoA + NAD+ <=> Acetoacetyl-CoA + NADH + H+ (R01975, EC 1.1.1.35). Catalysed by 3-hydroxyacyl-CoA dehydrogenase / enoyl-CoA hydratase / 3-hydroxybutyryl-CoA epimerase: LDL70_02640.
N-Acetylornithine <=> N-Acetyl-L-glutamate 5-semialdehyde. N-Acetylornithine + 2-Oxoglutarate <=> N-Acetyl-L-glutamate 5-semialdehyde + L-Glutamate (R02283, EC 2.6.1.11). Catalysed by acetylornithine/N-succinyldiaminopimelate aminotransferase: LDL70_02725.
(R,R)-Butane-2,3-diol <=> (R)-Acetoin. (R,R)-Butane-2,3-diol + NAD+ <=> (R)-Acetoin + NADH + H+ (R02946, EC 1.1.1.4). Catalysed by meso-butanediol dehydrogenase / (S,S)-butanediol dehydrogenase / diacetyl reductase: LDL70_12740.
(S)-3-Hydroxybutanoyl-CoA <=> Crotonoyl-CoA. (S)-3-Hydroxybutanoyl-CoA <=> Crotonoyl-CoA + H2O (R03026, EC 4.2.1.150, 4.2.1.17). Catalysed by enoyl-CoA hydratase: LDL70_01485, LDL70_15730; short-chain-enoyl-CoA hydratase: LDL70_08380; 3-hydroxyacyl-CoA dehydrogenase / enoyl-CoA hydratase / 3-hydroxybutyryl-CoA epimerase: LDL70_02640.
(S)-2-Methylbutanoyl-CoA <=> 2-Methylbut-2-enoyl-CoA. (S)-2-Methylbutanoyl-CoA + Acceptor <=> 2-Methylbut-2-enoyl-CoA + Reduced acceptor (R03172, EC 1.3.8.7). Catalysed by acyl-CoA dehydrogenase: LDL70_15760.
Links (S)-2-Methylbutanoyl-CoA and CoA. (S)-2-Methylbutanoyl-CoA + Enzyme N6-(dihydrolipoyl)lysine <=> CoA + [Dihydrolipoyllysine-residue (2-methylpropanoyl)transferase] S-(2-methylbutanoyl)dihydrolipoyllysine (R03174, EC 2.3.1.168). Catalysed by 2-oxoisovalerate dehydrogenase E2 component (dihydrolipoyl transacylase): LDL70_01545.
(S,S)-Butane-2,3-diol <=> (S)-Acetoin. (S,S)-Butane-2,3-diol + NAD+ <=> (S)-Acetoin + NADH + H+ (R03707, EC 1.1.1.76). Catalysed by meso-butanediol dehydrogenase / (S,S)-butanediol dehydrogenase / diacetyl reductase: LDL70_12740.
5-Phosphoribosylamine <=> 5'-Phosphoribosylglycinamide. ATP + 5-Phosphoribosylamine + Glycine <=> ADP + Orthophosphate + 5'-Phosphoribosylglycinamide (R04144, EC 6.3.4.13). Catalysed by phosphoribosylamine---glycine ligase: purD (LDL70_03520).
5'-Phosphoribosylglycinamide <=> 5'-Phosphoribosyl-N-formylglycinamide. 10-Formyltetrahydrofolate + 5'-Phosphoribosylglycinamide <=> Tetrahydrofolate + 5'-Phosphoribosyl-N-formylglycinamide (R04325, EC 2.1.2.2). Catalysed by phosphoribosylglycinamide formyltransferase 1: purN (LDL70_04840).
5'-Phosphoribosyl-N-formylglycinamide <=> 2-(Formamido)-N1-(5'-phosphoribosyl)acetamidine. ATP + 5'-Phosphoribosyl-N-formylglycinamide + L-Glutamine + H2O <=> ADP + Orthophosphate + 2-(Formamido)-N1-(5'-phosphoribosyl)acetamidine + L-Glutamate (R04463, EC 6.3.5.3). Catalysed by phosphoribosylformylglycinamidine synthase subunit PurS: purS (LDL70_08935); phosphoribosylformylglycinamidine synthase subunit PurQ / glutaminase: purQ; phosphoribosylformylglycinamidine synthase subunit PurL: purL (LDL70_08955).
2-(Formamido)-N1-(5'-phosphoribosyl)acetamidine <=> Aminoimidazole ribotide. ATP + 2-(Formamido)-N1-(5'-phosphoribosyl)acetamidine <=> ADP + Orthophosphate + Aminoimidazole ribotide (R04208, EC 6.3.3.1). Catalysed by phosphoribosylformylglycinamidine cyclo-ligase: purM (LDL70_04845).
Aminoimidazole ribotide <=> 5-Carboxyamino-1-(5-phospho-D-ribosyl)imidazole. ATP + Aminoimidazole ribotide + HCO3- <=> ADP + Orthophosphate + 5-Carboxyamino-1-(5-phospho-D-ribosyl)imidazole (R07404, EC 6.3.4.18). Catalysed by 5-(carboxyamino)imidazole ribonucleotide synthase: LDL70_13380.
5-Carboxyamino-1-(5-phospho-D-ribosyl)imidazole <=> 1-(5-Phospho-D-ribosyl)-5-amino-4-imidazolecarboxylate (R07405, EC 5.4.99.18). Catalysed by 5-(carboxyamino)imidazole ribonucleotide mutase: purE (LDL70_13375).
1-(5-Phospho-D-ribosyl)-5-amino-4-imidazolecarboxylate <=> 1-(5'-Phosphoribosyl)-5-amino-4-(N-succinocarboxamide)-imidazole. ATP + 1-(5-Phospho-D-ribosyl)-5-amino-4-imidazolecarboxylate + L-Aspartate <=> ADP + Orthophosphate + 1-(5'-Phosphoribosyl)-5-amino-4-(N-succinocarboxamide)-imidazole (R04591, EC 6.3.2.6). Catalysed by phosphoribosylaminoimidazole-succinocarboxamide synthase: LDL70_03405, LDL70_08930.
1-(5'-Phosphoribosyl)-5-amino-4-(N-succinocarboxamide)-imidazole <=> 1-(5'-Phosphoribosyl)-5-amino-4-imidazolecarboxamide. 1-(5'-Phosphoribosyl)-5-amino-4-(N-succinocarboxamide)-imidazole <=> Fumarate + 1-(5'-Phosphoribosyl)-5-amino-4-imidazolecarboxamide (R04559, EC 4.3.2.2). Catalysed by adenylosuccinate lyase: purB (LDL70_08905).
1-(5'-Phosphoribosyl)-5-amino-4-imidazolecarboxamide <=> 1-(5'-Phosphoribosyl)-5-formamido-4-imidazolecarboxamide. 10-Formyltetrahydrofolate + 1-(5'-Phosphoribosyl)-5-amino-4-imidazolecarboxamide <=> Tetrahydrofolate + 1-(5'-Phosphoribosyl)-5-formamido-4-imidazolecarboxamide (R04560, EC 2.1.2.3). Catalysed by phosphoribosylaminoimidazolecarboxamide formyltransferase / IMP cyclohydrolase: purH.
(2S,3S)-3-Hydroxy-2-methylbutanoyl-CoA <=> 2-Methylacetoacetyl-CoA. (2S,3S)-3-Hydroxy-2-methylbutanoyl-CoA + NAD+ <=> 2-Methylacetoacetyl-CoA + NADH + H+ (R04203, EC 1.1.1.35). Catalysed by 3-hydroxyacyl-CoA dehydrogenase / enoyl-CoA hydratase / 3-hydroxybutyryl-CoA epimerase: LDL70_02640.
(2S,3S)-3-Hydroxy-2-methylbutanoyl-CoA <=> 2-Methylbut-2-enoyl-CoA. (2S,3S)-3-Hydroxy-2-methylbutanoyl-CoA <=> 2-Methylbut-2-enoyl-CoA + H2O (R04204, EC 4.2.1.17). Catalysed by enoyl-CoA hydratase: LDL70_01485, LDL70_15730; 3-hydroxyacyl-CoA dehydrogenase / enoyl-CoA hydratase / 3-hydroxybutyryl-CoA epimerase: LDL70_02640.
2-Octaprenyl-6-methoxy-1,4-benzoquinone <=> 2-Octaprenyl-3-methyl-6-methoxy-1,4-benzoquinone. 2-Octaprenyl-6-methoxy-1,4-benzoquinone + S-Adenosyl-L-methionine <=> 2-Octaprenyl-3-methyl-6-methoxy-1,4-benzoquinone + S-Adenosyl-L-homocysteine (R04990). Catalysed by demethylmenaquinone methyltransferase / 2-methoxy-6-polyprenyl-1,4-benzoquinol methylase: ubiE.
2-Octaprenyl-3-methyl-5-hydroxy-6-methoxy-1,4-benzoquinone <=> Ubiquinone-8. 2-Octaprenyl-3-methyl-5-hydroxy-6-methoxy-1,4-benzoquinone + S-Adenosyl-L-methionine <=> Ubiquinone-8 + S-Adenosyl-L-homocysteine (R05614, EC 2.1.1.64). Catalysed by 2-polyprenyl-6-hydroxyphenyl methylase / 3-demethylubiquinone-9 3-methyltransferase: ubiG.
Ethanol <=> Acetaldehyde. Ethanol + Ubiquinone <=> Acetaldehyde + Ubiquinol (R09479, EC 1.1.5.5). Catalysed by alcohol dehydrogenase (quinone), cytochrome c subunit: LDL70_12605.
meso-2,3-Butanediol <=> (R)-Acetoin. meso-2,3-Butanediol + NAD+ <=> (R)-Acetoin + NADH + H+ (R10505, EC 1.1.1.-). Catalysed by meso-butanediol dehydrogenase / (S,S)-butanediol dehydrogenase / diacetyl reductase: LDL70_12740.
UDP-glucose <=> D-Glucose 1-phosphate. UTP + D-Glucose 1-phosphate <=> Diphosphate + UDP-glucose (R00289, EC 2.7.7.9). Catalysed by UTP--glucose-1-phosphate uridylyltransferase: galU (LDL70_11455).
D-Fructose <=> D-Fructose 6-phosphate. ATP + D-Fructose <=> ADP + D-Fructose 6-phosphate (R00760, EC 2.7.1.4). Catalysed by fructokinase: LDL70_00465.
(S)-3-Methyl-2-oxopentanoic acid + Enzyme N6-(lipoyl)lysine <=> [Dihydrolipoyllysine-residue (2-methylpropanoyl)transferase] S-(2-methylbutanoyl)dihydrolipoyllysine + CO2 (R04225, EC 1.2.4.4). Catalysed by 2-oxoisovalerate dehydrogenase E1 component subunit alpha: LDL70_01535; 2-oxoisovalerate dehydrogenase E1 component subunit beta: LDL70_01540.
Prephytoene diphosphate <=> all-trans-Phytoene + Diphosphate (R07270, EC 2.5.1.32). Catalysed by 15-cis-phytoene synthase: LDL70_08725.
Enzyme N6-(dihydrolipoyl)lysine + NAD+ <=> Enzyme N6-(lipoyl)lysine + NADH + H+ (R07618, EC 1.8.1.4). Catalysed by dihydrolipoyl dehydrogenase: lpdA.

Other genes on the map
ppdK (LDL70_03780): (GenBank) pyruvate, phosphate dikinase [K01006; EC 2.7.9.1]
plsX (LDL70_05130): (GenBank) phosphate acyltransferase PlsX [K03621; EC 2.3.1.274]

Modules complete in this genome
Valine/isoleucine biosynthesis, pyruvate => valine / 2-oxobutanoate => isoleucine (M00019)
Cysteine biosynthesis, serine => cysteine (M00021)
Shikimate pathway, phosphoenolpyruvate + erythrose-4P => chorismate (M00022)
Tryptophan biosynthesis, chorismate => tryptophan (M00023)
Histidine biosynthesis, PRPP => histidine (M00026)
Glyoxylate cycle (M00012)
Threonine biosynthesis, aspartate => homoserine => threonine (M00018)
Leucine biosynthesis, 2-oxoisovalerate => 2-oxoisocaproate (M00432)
dTDP-L-Rha biosynthesis, Glc-1P => dTDP-L-Rha (M00793)
